ME_matrix_GlcAer_WT (opencobra/cobratoolbox): Reactions with no subsystem (part 386 of 494)
Organism: an organism or community that the file does not name
61636 reactions.

- b3772_mRNA_2_degr + 1544 H2O -> Orn_dim_inact + 325 AMP C10H12N5O7P + 436 CMP C9H12N3O8P + degradosome_inact + 472 GMP C10H12N5O8P + 1544 H+ + 312 UMP C9H11N2O9P. b3772_mRNA_degr2, no gene assigned.
- Orn_dim + 369 ATP C10H12N5O13P3 + b3774_mRNA_2 + degradosome + 369 H2O + 0.228565 b3774_min_slack + 344.21 b3774_max_slack <-> 369 ADP C10H12N5O10P2 + b3774_mRNA_2_degr + 369 H+ + 369 Phosphate. b3774_mRNA_degr1, no gene assigned.
- b3774_mRNA_2_degr + 1475 H2O -> Orn_dim_inact + 368 AMP C10H12N5O7P + ATP C10H12N5O13P3 + 360 CMP C9H12N3O8P + degradosome_inact + 434 GMP C10H12N5O8P + 1475 H+ + 313 UMP C9H11N2O9P. b3774_mRNA_degr2, no gene assigned.
- Orn_dim + 371 ATP C10H12N5O13P3 + b3779_mRNA_2 + degradosome + 371 H2O + 0.227181 b3779_min_slack + 198.583 b3779_max_slack <-> 371 ADP C10H12N5O10P2 + b3779_mRNA_2_degr + 371 H+ + 371 Phosphate. b3779_mRNA_degr1, no gene assigned.
- b3779_mRNA_2_degr + 1484 H2O -> Orn_dim_inact + 333 AMP C10H12N5O7P + ATP C10H12N5O13P3 + 376 CMP C9H12N3O8P + degradosome_inact + 421 GMP C10H12N5O8P + 1484 H+ + 354 UMP C9H11N2O9P. b3779_mRNA_degr2, no gene assigned.
- GrpE_dim + b3780_m_DnaKJ_complex + H2O -> DnaJ_dim_inact + RhlB_DnaK_GrpE_complex + ADP C10H12N5O10P2 + H+ + Phosphate. b3780_fold_KJE_2, no gene assigned.
- RhlB_DnaK_GrpE_complex + ATP C10H12N5O13P3 -> DnaK_mono.ATP_inact + GrpE_dim_inact + RhlB_mono. b3780_fold_KJE_3, no gene assigned.
- Orn_dim + 316 ATP C10H12N5O13P3 + b3780_mRNA_2 + degradosome + 316 H2O + 0.266449 b3780_min_slack + 218.441 b3780_max_slack <-> 316 ADP C10H12N5O10P2 + b3780_mRNA_2_degr + 316 H+ + 316 Phosphate. b3780_mRNA_degr1, no gene assigned.
- b3780_mRNA_2_degr + 1265 H2O -> Orn_dim_inact + 305 AMP C10H12N5O7P + ATP C10H12N5O13P3 + 329 CMP C9H12N3O8P + degradosome_inact + 336 GMP C10H12N5O8P + 1265 H+ + 295 UMP C9H11N2O9P. b3780_mRNA_degr2, no gene assigned.
- Orn_dim + 82 ATP C10H12N5O13P3 + b3781_mRNA_2 + degradosome + 82 H2O + 1.01991 b3781_min_slack + 364.068 b3781_max_slack <-> 82 ADP C10H12N5O10P2 + b3781_mRNA_2_degr + 82 H+ + 82 Phosphate. b3781_mRNA_degr1, no gene assigned.
- b3781_mRNA_2_degr + 329 H2O -> Orn_dim_inact + 89 AMP C10H12N5O7P + ATP C10H12N5O13P3 + 79 CMP C9H12N3O8P + degradosome_inact + 89 GMP C10H12N5O8P + 329 H+ + 72 UMP C9H11N2O9P. b3781_mRNA_degr2, no gene assigned.
- Orn_dim + 25 ATP C10H12N5O13P3 + b3782_mRNA_2 + degradosome + 25 H2O + 3.27758 b3782_min_slack + 450.121 b3782_max_slack <-> 25 ADP C10H12N5O10P2 + b3782_mRNA_2_degr + 25 H+ + 25 Phosphate. b3782_mRNA_degr1, no gene assigned.
- b3782_mRNA_2_degr + 101 H2O -> Orn_dim_inact + 23 AMP C10H12N5O7P + ATP C10H12N5O13P3 + 25 CMP C9H12N3O8P + degradosome_inact + 25 GMP C10H12N5O8P + 101 H+ + 28 UMP C9H11N2O9P. b3782_mRNA_degr2, no gene assigned.
- GrpE_dim + b3783_m_DnaKJ_complex + H2O -> DnaJ_dim_inact + Rho_DnaK_GrpE_complex + ADP C10H12N5O10P2 + H+ + Phosphate. b3783_fold_KJE_2, no gene assigned.
- Rho_DnaK_GrpE_complex + ATP C10H12N5O13P3 -> DnaK_mono.ATP_inact + GrpE_dim_inact + Rho_mono. b3783_fold_KJE_3, no gene assigned.
- Orn_dim + 315 ATP C10H12N5O13P3 + b3783_mRNA_2 + degradosome + 315 H2O + 0.267717 b3783_min_slack + 344.21 b3783_max_slack <-> 315 ADP C10H12N5O10P2 + b3783_mRNA_2_degr + 315 H+ + 315 Phosphate. b3783_mRNA_degr1, no gene assigned.
- b3783_mRNA_2_degr + 1259 H2O -> Orn_dim_inact + 328 AMP C10H12N5O7P + 319 CMP C9H12N3O8P + degradosome_inact + 315 GMP C10H12N5O8P + 1259 H+ + 298 UMP C9H11N2O9P. b3783_mRNA_degr2, no gene assigned.
- Orn_dim + 276 ATP C10H12N5O13P3 + b3784_mRNA_2 + degradosome + 276 H2O + 0.305512 b3784_min_slack + 344.21 b3784_max_slack <-> 276 ADP C10H12N5O10P2 + b3784_mRNA_2_degr + 276 H+ + 276 Phosphate. b3784_mRNA_degr1, no gene assigned.
- b3784_mRNA_2_degr + 1103 H2O -> Orn_dim_inact + 214 AMP C10H12N5O7P + 266 CMP C9H12N3O8P + degradosome_inact + 279 GMP C10H12N5O8P + GTP C10H12N5O14P3 + 1103 H+ + 344 UMP C9H11N2O9P. b3784_mRNA_degr2, no gene assigned.
- Orn_dim + 261 ATP C10H12N5O13P3 + b3785_mRNA_2 + degradosome + 261 H2O + 0.322128 b3785_min_slack + 344.21 b3785_max_slack <-> 261 ADP C10H12N5O10P2 + b3785_mRNA_2_degr + 261 H+ + 261 Phosphate. b3785_mRNA_degr1, no gene assigned.
- b3785_mRNA_2_degr + 1046 H2O -> Orn_dim_inact + 249 AMP C10H12N5O7P + 253 CMP C9H12N3O8P + degradosome_inact + 299 GMP C10H12N5O8P + 1046 H+ + 246 UMP C9H11N2O9P. b3785_mRNA_degr2, no gene assigned.
- Orn_dim + 282 ATP C10H12N5O13P3 + b3786_mRNA_2 + degradosome + 282 H2O + 0.298225 b3786_min_slack + 344.21 b3786_max_slack <-> 282 ADP C10H12N5O10P2 + b3786_mRNA_2_degr + 282 H+ + 282 Phosphate. b3786_mRNA_degr1, no gene assigned.
- b3786_mRNA_2_degr + 1130 H2O -> Orn_dim_inact + 273 AMP C10H12N5O7P + 280 CMP C9H12N3O8P + degradosome_inact + 315 GMP C10H12N5O8P + 1130 H+ + 263 UMP C9H11N2O9P. b3786_mRNA_degr2, no gene assigned.
- Orn_dim + 314 ATP C10H12N5O13P3 + b3787_mRNA_2 + degradosome + 314 H2O + 0.267081 b3787_min_slack + 231.68 b3787_max_slack <-> 314 ADP C10H12N5O10P2 + b3787_mRNA_2_degr + 314 H+ + 314 Phosphate. b3787_mRNA_degr1, no gene assigned.
- b3787_mRNA_2_degr + 1258 H2O -> Orn_dim_inact + 287 AMP C10H12N5O7P + 311 CMP C9H12N3O8P + degradosome_inact + 367 GMP C10H12N5O8P + 1258 H+ + 294 UMP C9H11N2O9P. b3787_mRNA_degr2, no gene assigned.
- Orn_dim + 266 ATP C10H12N5O13P3 + b3788_mRNA_2 + degradosome + 266 H2O + 0.3158 b3788_min_slack + 330.971 b3788_max_slack <-> 266 ADP C10H12N5O10P2 + b3788_mRNA_2_degr + 266 H+ + 266 Phosphate. b3788_mRNA_degr1, no gene assigned.
- b3788_mRNA_2_degr + 1066 H2O -> Orn_dim_inact + 252 AMP C10H12N5O7P + 269 CMP C9H12N3O8P + degradosome_inact + 305 GMP C10H12N5O8P + 1066 H+ + 241 UMP C9H11N2O9P. b3788_mRNA_degr2, no gene assigned.
- Orn_dim + 220 ATP C10H12N5O13P3 + b3789_mRNA_2 + degradosome + 220 H2O + 0.382322 b3789_min_slack + 556.032 b3789_max_slack <-> 220 ADP C10H12N5O10P2 + b3789_mRNA_2_degr + 220 H+ + 220 Phosphate. b3789_mRNA_degr1, no gene assigned.
- b3789_mRNA_2_degr + 881 H2O -> Orn_dim_inact + 192 AMP C10H12N5O7P + 222 CMP C9H12N3O8P + degradosome_inact + 264 GMP C10H12N5O8P + 881 H+ + 204 UMP C9H11N2O9P. b3789_mRNA_degr2, no gene assigned.
- Orn_dim + 136 ATP C10H12N5O13P3 + b3790_mRNA_2 + degradosome + 136 H2O + 0.617168 b3790_min_slack + 456.74 b3790_max_slack <-> 136 ADP C10H12N5O10P2 + b3790_mRNA_2_degr + 136 H+ + 136 Phosphate. b3790_mRNA_degr1, no gene assigned.
- b3790_mRNA_2_degr + 545 H2O -> Orn_dim_inact + 126 AMP C10H12N5O7P + 134 CMP C9H12N3O8P + degradosome_inact + 163 GMP C10H12N5O8P + 545 H+ + 123 UMP C9H11N2O9P. b3790_mRNA_degr2, no gene assigned.
- Orn_dim + 282 ATP C10H12N5O13P3 + b3791_mRNA_2 + degradosome + 282 H2O + 0.298225 b3791_min_slack + 622.226 b3791_max_slack <-> 282 ADP C10H12N5O10P2 + b3791_mRNA_2_degr + 282 H+ + 282 Phosphate. b3791_mRNA_degr1, no gene assigned.
- b3791_mRNA_2_degr + 1130 H2O -> Orn_dim_inact + 256 AMP C10H12N5O7P + 292 CMP C9H12N3O8P + degradosome_inact + 323 GMP C10H12N5O8P + 1130 H+ + 260 UMP C9H11N2O9P. b3791_mRNA_degr2, no gene assigned.
- Orn_dim + 312 ATP C10H12N5O13P3 + b3792_mRNA_2 + degradosome + 312 H2O + 0.269641 b3792_min_slack + 741.376 b3792_max_slack <-> 312 ADP C10H12N5O10P2 + b3792_mRNA_2_degr + 312 H+ + 312 Phosphate. b3792_mRNA_degr1, no gene assigned.
- b3792_mRNA_2_degr + 1250 H2O -> Orn_dim_inact + 219 AMP C10H12N5O7P + 283 CMP C9H12N3O8P + degradosome_inact + 388 GMP C10H12N5O8P + 1250 H+ + 361 UMP C9H11N2O9P. b3792_mRNA_degr2, no gene assigned.
- Orn_dim + 337 ATP C10H12N5O13P3 + b3793_mRNA_2 + degradosome + 337 H2O + 0.249328 b3793_min_slack + 377.307 b3793_max_slack <-> 337 ADP C10H12N5O10P2 + b3793_mRNA_2_degr + 337 H+ + 337 Phosphate. b3793_mRNA_degr1, no gene assigned.
- b3793_mRNA_2_degr + 1348 H2O -> Orn_dim_inact + 225 AMP C10H12N5O7P + 346 CMP C9H12N3O8P + degradosome_inact + 362 GMP C10H12N5O8P + 1348 H+ + 416 UMP C9H11N2O9P. b3793_mRNA_degr2, no gene assigned.
- Orn_dim + 185 ATP C10H12N5O13P3 + b3794_mRNA_2 + degradosome + 185 H2O + 0.454974 b3794_min_slack + 503.076 b3794_max_slack <-> 185 ADP C10H12N5O10P2 + b3794_mRNA_2_degr + 185 H+ + 185 Phosphate. b3794_mRNA_degr1, no gene assigned.
- b3794_mRNA_2_degr + 740 H2O -> Orn_dim_inact + 177 AMP C10H12N5O7P + 180 CMP C9H12N3O8P + degradosome_inact + 214 GMP C10H12N5O8P + 740 H+ + 170 UMP C9H11N2O9P. b3794_mRNA_degr2, no gene assigned.
- Orn_dim + 299 ATP C10H12N5O13P3 + b3802_mRNA_2 + degradosome + 299 H2O + 0.281795 b3802_min_slack + 178.724 b3802_max_slack <-> 299 ADP C10H12N5O10P2 + b3802_mRNA_2_degr + 299 H+ + 299 Phosphate. b3802_mRNA_degr1, no gene assigned.
- b3802_mRNA_2_degr + 1196 H2O -> Orn_dim_inact + 305 AMP C10H12N5O7P + 308 CMP C9H12N3O8P + degradosome_inact + 350 GMP C10H12N5O8P + 1196 H+ + 234 UMP C9H11N2O9P. b3802_mRNA_degr2, no gene assigned.
- Orn_dim + 295 ATP C10H12N5O13P3 + b3803_mRNA_2 + degradosome + 295 H2O + 0.285368 b3803_min_slack + 344.21 b3803_max_slack <-> 295 ADP C10H12N5O10P2 + b3803_mRNA_2_degr + 295 H+ + 295 Phosphate. b3803_mRNA_degr1, no gene assigned.
- b3803_mRNA_2_degr + 1181 H2O -> Orn_dim_inact + 327 AMP C10H12N5O7P + 317 CMP C9H12N3O8P + degradosome_inact + 314 GMP C10H12N5O8P + 1181 H+ + 224 UMP C9H11N2O9P. b3803_mRNA_degr2, no gene assigned.
- Orn_dim + 184 ATP C10H12N5O13P3 + b3804_mRNA_2 + degradosome + 184 H2O + 0.454974 b3804_min_slack + 291.255 b3804_max_slack <-> 184 ADP C10H12N5O10P2 + b3804_mRNA_2_degr + 184 H+ + 184 Phosphate. b3804_mRNA_degr1, no gene assigned.
- b3804_mRNA_2_degr + 736 H2O -> Orn_dim_inact + 169 AMP C10H12N5O7P + 187 CMP C9H12N3O8P + degradosome_inact + 204 GMP C10H12N5O8P + 736 H+ + 177 UMP C9H11N2O9P. b3804_mRNA_degr2, no gene assigned.
- Orn_dim + 235 ATP C10H12N5O13P3 + b3805_mRNA_2 + degradosome + 235 H2O + 0.357996 b3805_min_slack + 403.785 b3805_max_slack <-> 235 ADP C10H12N5O10P2 + b3805_mRNA_2_degr + 235 H+ + 235 Phosphate. b3805_mRNA_degr1, no gene assigned.
- b3805_mRNA_2_degr + 941 H2O -> Orn_dim_inact + 208 AMP C10H12N5O7P + ATP C10H12N5O13P3 + 252 CMP C9H12N3O8P + degradosome_inact + 277 GMP C10H12N5O8P + 941 H+ + 204 UMP C9H11N2O9P. b3805_mRNA_degr2, no gene assigned.
- Orn_dim + 636 ATP C10H12N5O13P3 + b3806_mRNA_2 + degradosome + 636 H2O + 0.132492 b3806_min_slack + 211.822 b3806_max_slack <-> 636 ADP C10H12N5O10P2 + b3806_mRNA_2_degr + 636 H+ + 636 Phosphate. b3806_mRNA_degr1, no gene assigned.
- b3806_mRNA_2_degr + 2546 H2O -> Orn_dim_inact + 594 AMP C10H12N5O7P + 648 CMP C9H12N3O8P + degradosome_inact + 675 GMP C10H12N5O8P + 2546 H+ + 629 UMP C9H11N2O9P + UTP C9H11N2O15P3. b3806_mRNA_degr2, no gene assigned.
- Orn_dim + 206 ATP C10H12N5O13P3 + b3809_mRNA_2 + degradosome + 206 H2O + 0.408705 b3809_min_slack + 225.06 b3809_max_slack <-> 206 ADP C10H12N5O10P2 + b3809_mRNA_2_degr + 206 H+ + 206 Phosphate. b3809_mRNA_degr1, no gene assigned.
- b3809_mRNA_2_degr + 824 H2O -> Orn_dim_inact + 168 AMP C10H12N5O7P + 202 CMP C9H12N3O8P + degradosome_inact + 253 GMP C10H12N5O8P + 824 H+ + 202 UMP C9H11N2O9P. b3809_mRNA_degr2, no gene assigned.
- Orn_dim + 176 ATP C10H12N5O13P3 + b3810_mRNA_2 + degradosome + 176 H2O + 0.47615 b3810_min_slack + 244.919 b3810_max_slack <-> 176 ADP C10H12N5O10P2 + b3810_mRNA_2_degr + 176 H+ + 176 Phosphate. b3810_mRNA_degr1, no gene assigned.
- b3810_mRNA_2_degr + 703 H2O -> Orn_dim_inact + 145 AMP C10H12N5O7P + 179 CMP C9H12N3O8P + degradosome_inact + 215 GMP C10H12N5O8P + 703 H+ + 165 UMP C9H11N2O9P. b3810_mRNA_degr2, no gene assigned.
- Orn_dim + 223 ATP C10H12N5O13P3 + b3811_mRNA_2 + degradosome + 223 H2O + 0.375936 b3811_min_slack + 205.202 b3811_max_slack <-> 223 ADP C10H12N5O10P2 + b3811_mRNA_2_degr + 223 H+ + 223 Phosphate. b3811_mRNA_degr1, no gene assigned.
- b3811_mRNA_2_degr + 892 H2O -> Orn_dim_inact + 204 AMP C10H12N5O7P + 228 CMP C9H12N3O8P + degradosome_inact + 255 GMP C10H12N5O8P + 892 H+ + 206 UMP C9H11N2O9P. b3811_mRNA_degr2, no gene assigned.
- Orn_dim + 179 ATP C10H12N5O13P3 + b3812_mRNA_2 + degradosome + 179 H2O + 0.470182 b3812_min_slack + 377.307 b3812_max_slack <-> 179 ADP C10H12N5O10P2 + b3812_mRNA_2_degr + 179 H+ + 179 Phosphate. b3812_mRNA_degr1, no gene assigned.
- b3812_mRNA_2_degr + 715 H2O -> Orn_dim_inact + 158 AMP C10H12N5O7P + 192 CMP C9H12N3O8P + degradosome_inact + 208 GMP C10H12N5O8P + 715 H+ + 158 UMP C9H11N2O9P. b3812_mRNA_degr2, no gene assigned.
- Orn_dim + 237 ATP C10H12N5O13P3 + b3816_mRNA_2 + degradosome + 237 H2O + 0.354612 b3816_min_slack + 317.732 b3816_max_slack <-> 237 ADP C10H12N5O10P2 + b3816_mRNA_2_degr + 237 H+ + 237 Phosphate. b3816_mRNA_degr1, no gene assigned.
- b3816_mRNA_2_degr + 950 H2O -> Orn_dim_inact + 220 AMP C10H12N5O7P + ATP C10H12N5O13P3 + 240 CMP C9H12N3O8P + degradosome_inact + 261 GMP C10H12N5O8P + 950 H+ + 229 UMP C9H11N2O9P. b3816_mRNA_degr2, no gene assigned.
- Orn_dim + 217 ATP C10H12N5O13P3 + b3821_mRNA_2 + degradosome + 217 H2O + 0.38759 b3821_min_slack + 271.396 b3821_max_slack <-> 217 ADP C10H12N5O10P2 + b3821_mRNA_2_degr + 217 H+ + 217 Phosphate. b3821_mRNA_degr1, no gene assigned.
- b3821_mRNA_2_degr + 869 H2O -> Orn_dim_inact + 212 AMP C10H12N5O7P + ATP C10H12N5O13P3 + 208 CMP C9H12N3O8P + degradosome_inact + 238 GMP C10H12N5O8P + 869 H+ + 211 UMP C9H11N2O9P. b3821_mRNA_degr2, no gene assigned.
- Orn_dim + 155 ATP C10H12N5O13P3 + b3823_mRNA_2 + degradosome + 155 H2O + 0.54275 b3823_min_slack + 701.659 b3823_max_slack <-> 155 ADP C10H12N5O10P2 + b3823_mRNA_2_degr + 155 H+ + 155 Phosphate. b3823_mRNA_degr1, no gene assigned.
- b3823_mRNA_2_degr + 620 H2O -> Orn_dim_inact + 106 AMP C10H12N5O7P + ATP C10H12N5O13P3 + 141 CMP C9H12N3O8P + degradosome_inact + 185 GMP C10H12N5O8P + 620 H+ + 188 UMP C9H11N2O9P. b3823_mRNA_degr2, no gene assigned.
- Orn_dim + 155 ATP C10H12N5O13P3 + b3824_mRNA_2 + degradosome + 155 H2O + 0.54275 b3824_min_slack + 344.21 b3824_max_slack <-> 155 ADP C10H12N5O10P2 + b3824_mRNA_2_degr + 155 H+ + 155 Phosphate. b3824_mRNA_degr1, no gene assigned.
- b3824_mRNA_2_degr + 620 H2O -> Orn_dim_inact + 121 AMP C10H12N5O7P + ATP C10H12N5O13P3 + 150 CMP C9H12N3O8P + degradosome_inact + 174 GMP C10H12N5O8P + 620 H+ + 175 UMP C9H11N2O9P. b3824_mRNA_degr2, no gene assigned.
- Orn_dim + 255 ATP C10H12N5O13P3 + b3825_mRNA_2 + degradosome + 255 H2O + 0.329678 b3825_min_slack + 403.785 b3825_max_slack <-> 255 ADP C10H12N5O10P2 + b3825_mRNA_2_degr + 255 H+ + 255 Phosphate. b3825_mRNA_degr1, no gene assigned.
- b3825_mRNA_2_degr + 1022 H2O -> Orn_dim_inact + 218 AMP C10H12N5O7P + ATP C10H12N5O13P3 + 261 CMP C9H12N3O8P + degradosome_inact + 289 GMP C10H12N5O8P + 1022 H+ + 254 UMP C9H11N2O9P. b3825_mRNA_degr2, no gene assigned.
- Orn_dim + 200 ATP C10H12N5O13P3 + b3826_mRNA_2 + degradosome + 200 H2O + 0.420936 b3826_min_slack + 344.21 b3826_max_slack <-> 200 ADP C10H12N5O10P2 + b3826_mRNA_2_degr + 200 H+ + 200 Phosphate. b3826_mRNA_degr1, no gene assigned.
- b3826_mRNA_2_degr + 800 H2O -> Orn_dim_inact + 183 AMP C10H12N5O7P + 192 CMP C9H12N3O8P + degradosome_inact + 221 GMP C10H12N5O8P + 800 H+ + 205 UMP C9H11N2O9P. b3826_mRNA_degr2, no gene assigned.
- GrpE_dim + b3829_m_DnaKJ_complex + H2O -> DnaJ_dim_inact + MetE_DnaK_GrpE_complex + ADP C10H12N5O10P2 + H+ + Phosphate. b3829_fold_KJE_2, no gene assigned.
- MetE_DnaK_GrpE_complex + ATP C10H12N5O13P3 -> DnaK_mono.ATP_inact + GrpE_dim_inact + MetE_mono. b3829_fold_KJE_3, no gene assigned.
- Orn_dim + 565 ATP C10H12N5O13P3 + b3829_mRNA_2 + degradosome + 565 H2O + 0.149178 b3829_min_slack + 344.21 b3829_max_slack <-> 565 ADP C10H12N5O10P2 + b3829_mRNA_2_degr + 565 H+ + 565 Phosphate. b3829_mRNA_degr1, no gene assigned.
- b3829_mRNA_2_degr + 2261 H2O -> Orn_dim_inact + 520 AMP C10H12N5O7P + ATP C10H12N5O13P3 + 592 CMP C9H12N3O8P + degradosome_inact + 680 GMP C10H12N5O8P + 2261 H+ + 469 UMP C9H11N2O9P. b3829_mRNA_degr2, no gene assigned.
- GrpE_dim + b3831_m_DnaKJ_complex + H2O -> DnaJ_dim_inact + Udp_DnaK_GrpE_complex + ADP C10H12N5O10P2 + H+ + Phosphate. b3831_fold_KJE_2, no gene assigned.
- Udp_DnaK_GrpE_complex + ATP C10H12N5O13P3 -> DnaK_mono.ATP_inact + GrpE_dim_inact + Udp_mono. b3831_fold_KJE_3, no gene assigned.
- Orn_dim + 190 ATP C10H12N5O13P3 + b3831_mRNA_2 + degradosome + 190 H2O + 0.442452 b3831_min_slack + 787.711 b3831_max_slack <-> 190 ADP C10H12N5O10P2 + b3831_mRNA_2_degr + 190 H+ + 190 Phosphate. b3831_mRNA_degr1, no gene assigned.
- b3831_mRNA_2_degr + 761 H2O -> Orn_dim_inact + 162 AMP C10H12N5O7P + ATP C10H12N5O13P3 + 197 CMP C9H12N3O8P + degradosome_inact + 215 GMP C10H12N5O8P + 761 H+ + 187 UMP C9H11N2O9P. b3831_mRNA_degr2, no gene assigned.
- Orn_dim + 189 ATP C10H12N5O13P3 + b3833_mRNA_2 + degradosome + 189 H2O + 0.445959 b3833_min_slack + 218.441 b3833_max_slack <-> 189 ADP C10H12N5O10P2 + b3833_mRNA_2_degr + 189 H+ + 189 Phosphate. b3833_mRNA_degr1, no gene assigned.
- b3833_mRNA_2_degr + 755 H2O -> Orn_dim_inact + 176 AMP C10H12N5O7P + ATP C10H12N5O13P3 + 186 CMP C9H12N3O8P + degradosome_inact + 208 GMP C10H12N5O8P + 755 H+ + 185 UMP C9H11N2O9P. b3833_mRNA_degr2, no gene assigned.
- Orn_dim + 151 ATP C10H12N5O13P3 + b3834_mRNA_2 + degradosome + 151 H2O + 0.556163 b3834_min_slack + 330.971 b3834_max_slack <-> 151 ADP C10H12N5O10P2 + b3834_mRNA_2_degr + 151 H+ + 151 Phosphate. b3834_mRNA_degr1, no gene assigned.
- b3834_mRNA_2_degr + 605 H2O -> Orn_dim_inact + 133 AMP C10H12N5O7P + 153 CMP C9H12N3O8P + degradosome_inact + 185 GMP C10H12N5O8P + 605 H+ + 135 UMP C9H11N2O9P. b3834_mRNA_degr2, no gene assigned.
- Orn_dim + 409 ATP C10H12N5O13P3 + b3835_mRNA_2 + degradosome + 409 H2O + 0.205597 b3835_min_slack + 191.963 b3835_max_slack <-> 409 ADP C10H12N5O10P2 + b3835_mRNA_2_degr + 409 H+ + 409 Phosphate. b3835_mRNA_degr1, no gene assigned.
- b3835_mRNA_2_degr + 1636 H2O -> Orn_dim_inact + 394 AMP C10H12N5O7P + 381 CMP C9H12N3O8P + degradosome_inact + 438 GMP C10H12N5O8P + 1636 H+ + 424 UMP C9H11N2O9P. b3835_mRNA_degr2, no gene assigned.
- Orn_dim + 373 ATP C10H12N5O13P3 + b3843_mRNA_2 + degradosome + 373 H2O + 0.225813 b3843_min_slack + 225.06 b3843_max_slack <-> 373 ADP C10H12N5O10P2 + b3843_mRNA_2_degr + 373 H+ + 373 Phosphate. b3843_mRNA_degr1, no gene assigned.
- b3843_mRNA_2_degr + 1493 H2O -> Orn_dim_inact + 340 AMP C10H12N5O7P + ATP C10H12N5O13P3 + 371 CMP C9H12N3O8P + degradosome_inact + 433 GMP C10H12N5O8P + 1493 H+ + 349 UMP C9H11N2O9P. b3843_mRNA_degr2, no gene assigned.
- Orn_dim + 175 ATP C10H12N5O13P3 + b3844_mRNA_2 + degradosome + 175 H2O + 0.480214 b3844_min_slack + 191.963 b3844_max_slack <-> 175 ADP C10H12N5O10P2 + b3844_mRNA_2_degr + 175 H+ + 175 Phosphate. b3844_mRNA_degr1, no gene assigned.
- b3844_mRNA_2_degr + 701 H2O -> Orn_dim_inact + 150 AMP C10H12N5O7P + ATP C10H12N5O13P3 + 162 CMP C9H12N3O8P + degradosome_inact + 209 GMP C10H12N5O8P + 701 H+ + 180 UMP C9H11N2O9P. b3844_mRNA_degr2, no gene assigned.
- Orn_dim + 291 ATP C10H12N5O13P3 + b3845_mRNA_2 + degradosome + 291 H2O + 0.289777 b3845_min_slack + 344.21 b3845_max_slack <-> 291 ADP C10H12N5O10P2 + b3845_mRNA_2_degr + 291 H+ + 291 Phosphate. b3845_mRNA_degr1, no gene assigned.
- b3845_mRNA_2_degr + 1163 H2O -> Orn_dim_inact + 230 AMP C10H12N5O7P + 305 CMP C9H12N3O8P + degradosome_inact + 367 GMP C10H12N5O8P + 1163 H+ + 262 UMP C9H11N2O9P. b3845_mRNA_degr2, no gene assigned.
- Orn_dim + 547 ATP C10H12N5O13P3 + b3846_mRNA_2 + degradosome + 547 H2O + 0.154081 b3846_min_slack + 668.562 b3846_max_slack <-> 547 ADP C10H12N5O10P2 + b3846_mRNA_2_degr + 547 H+ + 547 Phosphate. b3846_mRNA_degr1, no gene assigned.
- b3846_mRNA_2_degr + 2189 H2O -> Orn_dim_inact + 538 AMP C10H12N5O7P + ATP C10H12N5O13P3 + 584 CMP C9H12N3O8P + degradosome_inact + 625 GMP C10H12N5O8P + 2189 H+ + 442 UMP C9H11N2O9P. b3846_mRNA_degr2, no gene assigned.
- Orn_dim + 333 ATP C10H12N5O13P3 + b3847_mRNA_2 + degradosome + 333 H2O + 0.253256 b3847_min_slack + 344.21 b3847_max_slack <-> 333 ADP C10H12N5O10P2 + b3847_mRNA_2_degr + 333 H+ + 333 Phosphate. b3847_mRNA_degr1, no gene assigned.
- b3847_mRNA_2_degr + 1331 H2O -> Orn_dim_inact + 329 AMP C10H12N5O7P + ATP C10H12N5O13P3 + 355 CMP C9H12N3O8P + degradosome_inact + 360 GMP C10H12N5O8P + 1331 H+ + 287 UMP C9H11N2O9P. b3847_mRNA_degr2, no gene assigned.
- Orn_dim + 153 ATP C10H12N5O13P3 + b3848_mRNA_2 + degradosome + 153 H2O + 0.548037 b3848_min_slack + 496.457 b3848_max_slack <-> 153 ADP C10H12N5O10P2 + b3848_mRNA_2_degr + 153 H+ + 153 Phosphate. b3848_mRNA_degr1, no gene assigned.
- b3848_mRNA_2_degr + 613 H2O -> Orn_dim_inact + 137 AMP C10H12N5O7P + 142 CMP C9H12N3O8P + degradosome_inact + 200 GMP C10H12N5O8P + 613 H+ + 135 UMP C9H11N2O9P. b3848_mRNA_degr2, no gene assigned.
- Orn_dim + 363 ATP C10H12N5O13P3 + b3849_mRNA_2 + degradosome + 363 H2O + 0.23234 b3849_min_slack + 377.307 b3849_max_slack <-> 363 ADP C10H12N5O10P2 + b3849_mRNA_2_degr + 363 H+ + 363 Phosphate. b3849_mRNA_degr1, no gene assigned.
- b3849_mRNA_2_degr + 1451 H2O -> Orn_dim_inact + 257 AMP C10H12N5O7P + 365 CMP C9H12N3O8P + degradosome_inact + 406 GMP C10H12N5O8P + 1451 H+ + 424 UMP C9H11N2O9P. b3849_mRNA_degr2, no gene assigned.
- GrpE_dim + b3850_m_DnaKJ_complex + H2O -> DnaJ_dim_inact + HemG_DnaK_GrpE_complex + ADP C10H12N5O10P2 + H+ + Phosphate. b3850_fold_KJE_2, no gene assigned.
- HemG_DnaK_GrpE_complex + ATP C10H12N5O13P3 -> DnaK_mono.ATP_inact + GrpE_dim_inact + HemG_mono. b3850_fold_KJE_3, no gene assigned.
- Orn_dim + 136 ATP C10H12N5O13P3 + b3850_mRNA_2 + degradosome + 136 H2O + 0.617168 b3850_min_slack + 456.74 b3850_max_slack <-> 136 ADP C10H12N5O10P2 + b3850_mRNA_2_degr + 136 H+ + 136 Phosphate. b3850_mRNA_degr1, no gene assigned.
- b3850_mRNA_2_degr + 545 H2O -> Orn_dim_inact + 142 AMP C10H12N5O7P + 138 CMP C9H12N3O8P + degradosome_inact + 145 GMP C10H12N5O8P + 545 H+ + 121 UMP C9H11N2O9P. b3850_mRNA_degr2, no gene assigned.
- Orn_dim + 246 ATP C10H12N5O13P3 + b3859_mRNA_2 + degradosome + 246 H2O + 0.341691 b3859_min_slack + 344.21 b3859_max_slack <-> 246 ADP C10H12N5O10P2 + b3859_mRNA_2_degr + 246 H+ + 246 Phosphate. b3859_mRNA_degr1, no gene assigned.
- b3859_mRNA_2_degr + 986 H2O -> Orn_dim_inact + 241 AMP C10H12N5O7P + ATP C10H12N5O13P3 + 230 CMP C9H12N3O8P + degradosome_inact + 250 GMP C10H12N5O8P + 986 H+ + 265 UMP C9H11N2O9P. b3859_mRNA_degr2, no gene assigned.
- Orn_dim + 156 ATP C10H12N5O13P3 + b3860_mRNA_2 + degradosome + 156 H2O + 0.537565 b3860_min_slack + 258.158 b3860_max_slack <-> 156 ADP C10H12N5O10P2 + b3860_mRNA_2_degr + 156 H+ + 156 Phosphate. b3860_mRNA_degr1, no gene assigned.
- b3860_mRNA_2_degr + 626 H2O -> Orn_dim_inact + 164 AMP C10H12N5O7P + ATP C10H12N5O13P3 + 124 CMP C9H12N3O8P + degradosome_inact + 177 GMP C10H12N5O8P + 626 H+ + 161 UMP C9H11N2O9P. b3860_mRNA_degr2, no gene assigned.
- Orn_dim + 343 ATP C10H12N5O13P3 + b3867_mRNA_2 + degradosome + 343 H2O + 0.24552 b3867_min_slack + 205.202 b3867_max_slack <-> 343 ADP C10H12N5O10P2 + b3867_mRNA_2_degr + 343 H+ + 343 Phosphate. b3867_mRNA_degr1, no gene assigned.
- b3867_mRNA_2_degr + 1373 H2O -> Orn_dim_inact + 322 AMP C10H12N5O7P + ATP C10H12N5O13P3 + 360 CMP C9H12N3O8P + degradosome_inact + 370 GMP C10H12N5O8P + 1373 H+ + 321 UMP C9H11N2O9P. b3867_mRNA_degr2, no gene assigned.
- Orn_dim + 352 ATP C10H12N5O13P3 + b3868_mRNA_2 + degradosome + 352 H2O + 0.239256 b3868_min_slack + 344.21 b3868_max_slack <-> 352 ADP C10H12N5O10P2 + b3868_mRNA_2_degr + 352 H+ + 352 Phosphate. b3868_mRNA_degr1, no gene assigned.
- b3868_mRNA_2_degr + 1409 H2O -> Orn_dim_inact + 306 AMP C10H12N5O7P + 370 CMP C9H12N3O8P + degradosome_inact + 433 GMP C10H12N5O8P + 1409 H+ + 301 UMP C9H11N2O9P. b3868_mRNA_degr2, no gene assigned.
- Orn_dim + 262 ATP C10H12N5O13P3 + b3869_mRNA_2 + degradosome + 262 H2O + 0.321209 b3869_min_slack + 244.919 b3869_max_slack <-> 262 ADP C10H12N5O10P2 + b3869_mRNA_2_degr + 262 H+ + 262 Phosphate. b3869_mRNA_degr1, no gene assigned.
- b3869_mRNA_2_degr + 1049 H2O -> Orn_dim_inact + 240 AMP C10H12N5O7P + 284 CMP C9H12N3O8P + degradosome_inact + 296 GMP C10H12N5O8P + 1049 H+ + 230 UMP C9H11N2O9P. b3869_mRNA_degr2, no gene assigned.
- GrpE_dim + b3870_m_DnaKJ_complex + H2O -> DnaJ_dim_inact + GlnA_DnaK_GrpE_complex + ADP C10H12N5O10P2 + H+ + Phosphate. b3870_fold_KJE_2, no gene assigned.
- GlnA_DnaK_GrpE_complex + ATP C10H12N5O13P3 -> DnaK_mono.ATP_inact + GlnA_mono + GrpE_dim_inact. b3870_fold_KJE_3, no gene assigned.
- Orn_dim + 352 ATP C10H12N5O13P3 + b3870_mRNA_2 + degradosome + 352 H2O + 0.239256 b3870_min_slack + 430.263 b3870_max_slack <-> 352 ADP C10H12N5O10P2 + b3870_mRNA_2_degr + 352 H+ + 352 Phosphate. b3870_mRNA_degr1, no gene assigned.
- b3870_mRNA_2_degr + 1409 H2O -> Orn_dim_inact + 342 AMP C10H12N5O7P + ATP C10H12N5O13P3 + 387 CMP C9H12N3O8P + degradosome_inact + 359 GMP C10H12N5O8P + 1409 H+ + 321 UMP C9H11N2O9P. b3870_mRNA_degr2, no gene assigned.
- Orn_dim + 173 ATP C10H12N5O13P3 + b3875_mRNA_2 + degradosome + 173 H2O + 0.486442 b3875_min_slack + 350.829 b3875_max_slack <-> 173 ADP C10H12N5O10P2 + b3875_mRNA_2_degr + 173 H+ + 173 Phosphate. b3875_mRNA_degr1, no gene assigned.
- b3875_mRNA_2_degr + 692 H2O -> Orn_dim_inact + 215 AMP C10H12N5O7P + ATP C10H12N5O13P3 + 140 CMP C9H12N3O8P + degradosome_inact + 143 GMP C10H12N5O8P + 692 H+ + 194 UMP C9H11N2O9P. b3875_mRNA_degr2, no gene assigned.
- Orn_dim + 150 ATP C10H12N5O13P3 + b3885_mRNA_2 + degradosome + 150 H2O + 0.561715 b3885_min_slack + 377.307 b3885_max_slack <-> 150 ADP C10H12N5O10P2 + b3885_mRNA_2_degr + 150 H+ + 150 Phosphate. b3885_mRNA_degr1, no gene assigned.
- b3885_mRNA_2_degr + 599 H2O -> Orn_dim_inact + 142 AMP C10H12N5O7P + ATP C10H12N5O13P3 + 138 CMP C9H12N3O8P + degradosome_inact + 165 GMP C10H12N5O8P + 599 H+ + 154 UMP C9H11N2O9P. b3885_mRNA_degr2, no gene assigned.
- Orn_dim + 216 ATP C10H12N5O13P3 + b3886_mRNA_2 + degradosome + 216 H2O + 0.386259 b3886_min_slack + 344.21 b3886_max_slack <-> 216 ADP C10H12N5O10P2 + b3886_mRNA_2_degr + 216 H+ + 216 Phosphate. b3886_mRNA_degr1, no gene assigned.
- b3886_mRNA_2_degr + 865 H2O -> Orn_dim_inact + 177 AMP C10H12N5O7P + 229 CMP C9H12N3O8P + degradosome_inact + 213 GMP C10H12N5O8P + 865 H+ + 247 UMP C9H11N2O9P. b3886_mRNA_degr2, no gene assigned.
- Orn_dim + 108 ATP C10H12N5O13P3 + b3887_mRNA_2 + degradosome + 108 H2O + 0.768999 b3887_min_slack + 344.21 b3887_max_slack <-> 108 ADP C10H12N5O10P2 + b3887_mRNA_2_degr + 108 H+ + 108 Phosphate. b3887_mRNA_degr1, no gene assigned.
- b3887_mRNA_2_degr + 433 H2O -> Orn_dim_inact + 102 AMP C10H12N5O7P + 105 CMP C9H12N3O8P + degradosome_inact + 135 GMP C10H12N5O8P + 433 H+ + 92 UMP C9H11N2O9P. b3887_mRNA_degr2, no gene assigned.
- Orn_dim + 246 ATP C10H12N5O13P3 + b3888_mRNA_2 + degradosome + 246 H2O + 0.340657 b3888_min_slack + 608.987 b3888_max_slack <-> 246 ADP C10H12N5O10P2 + b3888_mRNA_2_degr + 246 H+ + 246 Phosphate. b3888_mRNA_degr1, no gene assigned.
- b3888_mRNA_2_degr + 985 H2O -> Orn_dim_inact + 234 AMP C10H12N5O7P + 249 CMP C9H12N3O8P + degradosome_inact + 295 GMP C10H12N5O8P + 985 H+ + 208 UMP C9H11N2O9P. b3888_mRNA_degr2, no gene assigned.
- Orn_dim + 231 ATP C10H12N5O13P3 + b3891_mRNA_2 + degradosome + 231 H2O + 0.362611 b3891_min_slack + 377.307 b3891_max_slack <-> 231 ADP C10H12N5O10P2 + b3891_mRNA_2_degr + 231 H+ + 231 Phosphate. b3891_mRNA_degr1, no gene assigned.
- b3891_mRNA_2_degr + 925 H2O -> Orn_dim_inact + 224 AMP C10H12N5O7P + 246 CMP C9H12N3O8P + degradosome_inact + 261 GMP C10H12N5O8P + 925 H+ + 195 UMP C9H11N2O9P. b3891_mRNA_degr2, no gene assigned.
- Orn_dim + 158 ATP C10H12N5O13P3 + b3892_mRNA_2 + degradosome + 158 H2O + 0.52997 b3892_min_slack + 284.635 b3892_max_slack <-> 158 ADP C10H12N5O10P2 + b3892_mRNA_2_degr + 158 H+ + 158 Phosphate. b3892_mRNA_degr1, no gene assigned.
- b3892_mRNA_2_degr + 631 H2O -> Orn_dim_inact + 128 AMP C10H12N5O7P + 159 CMP C9H12N3O8P + degradosome_inact + 174 GMP C10H12N5O8P + 631 H+ + 171 UMP C9H11N2O9P. b3892_mRNA_degr2, no gene assigned.
- GrpE_dim + b3893_m_DnaKJ_complex + H2O -> DnaJ_dim_inact + FdoH_DnaK_GrpE_complex + ADP C10H12N5O10P2 + H+ + Phosphate. b3893_fold_KJE_2, no gene assigned.
- FdoH_DnaK_GrpE_complex + ATP C10H12N5O13P3 -> DnaK_mono.ATP_inact + FdoH_mono + GrpE_dim_inact. b3893_fold_KJE_3, no gene assigned.
- FdoG_mono + FdoH_mono + FdoI_mono -> FdoI_FdoH_FdoG_cplx. FdoI_FdoH_FdoG_cplx_FORM, no gene assigned.
- Orn_dim + 225 ATP C10H12N5O13P3 + b3893_mRNA_2 + degradosome + 225 H2O + 0.373441 b3893_min_slack + 377.307 b3893_max_slack <-> 225 ADP C10H12N5O10P2 + b3893_mRNA_2_degr + 225 H+ + 225 Phosphate. b3893_mRNA_degr1, no gene assigned.
- b3893_mRNA_2_degr + 902 H2O -> Orn_dim_inact + 217 AMP C10H12N5O7P + 235 CMP C9H12N3O8P + degradosome_inact + 266 GMP C10H12N5O8P + 902 H+ + 185 UMP C9H11N2O9P. b3893_mRNA_degr2, no gene assigned.
- Orn_dim + 762 ATP C10H12N5O13P3 + b3894_mRNA_2 + degradosome + 762 H2O + 0.110613 b3894_min_slack + 278.016 b3894_max_slack <-> 762 ADP C10H12N5O10P2 + b3894_mRNA_2_degr + 762 H+ + 762 Phosphate. b3894_mRNA_degr1, no gene assigned.
- b3894_mRNA_2_degr + 3050 H2O -> Orn_dim_inact + 737 AMP C10H12N5O7P + ATP C10H12N5O13P3 + 832 CMP C9H12N3O8P + degradosome_inact + 849 GMP C10H12N5O8P + 3050 H+ + 632 UMP C9H11N2O9P. b3894_mRNA_degr2, no gene assigned.
- Orn_dim + 206 ATP C10H12N5O13P3 + b3902_mRNA_2 + degradosome + 206 H2O + 0.408705 b3902_min_slack + 344.21 b3902_max_slack <-> 206 ADP C10H12N5O10P2 + b3902_mRNA_2_degr + 206 H+ + 206 Phosphate. b3902_mRNA_degr1, no gene assigned.
- b3902_mRNA_2_degr + 824 H2O -> Orn_dim_inact + 197 AMP C10H12N5O7P + 248 CMP C9H12N3O8P + degradosome_inact + 212 GMP C10H12N5O8P + 824 H+ + 168 UMP C9H11N2O9P. b3902_mRNA_degr2, no gene assigned.
- Orn_dim + 314 ATP C10H12N5O13P3 + b3903_mRNA_2 + degradosome + 314 H2O + 0.267717 b3903_min_slack + 344.21 b3903_max_slack <-> 314 ADP C10H12N5O10P2 + b3903_mRNA_2_degr + 314 H+ + 314 Phosphate. b3903_mRNA_degr1, no gene assigned.
- b3903_mRNA_2_degr + 1255 H2O -> Orn_dim_inact + 273 AMP C10H12N5O7P + 336 CMP C9H12N3O8P + degradosome_inact + 370 GMP C10H12N5O8P + 1255 H+ + 277 UMP C9H11N2O9P. b3903_mRNA_degr2, no gene assigned.
- Orn_dim + 367 ATP C10H12N5O13P3 + b3904_mRNA_2 + degradosome + 367 H2O + 0.229497 b3904_min_slack + 344.21 b3904_max_slack <-> 367 ADP C10H12N5O10P2 + b3904_mRNA_2_degr + 367 H+ + 367 Phosphate. b3904_mRNA_degr1, no gene assigned.
- b3904_mRNA_2_degr + 1469 H2O -> Orn_dim_inact + 328 AMP C10H12N5O7P + ATP C10H12N5O13P3 + 400 CMP C9H12N3O8P + degradosome_inact + 405 GMP C10H12N5O8P + 1469 H+ + 336 UMP C9H11N2O9P. b3904_mRNA_degr2, no gene assigned.
- Orn_dim + 258 ATP C10H12N5O13P3 + b3907_mRNA_2 + degradosome + 258 H2O + 0.32586 b3907_min_slack + 344.21 b3907_max_slack <-> 258 ADP C10H12N5O10P2 + b3907_mRNA_2_degr + 258 H+ + 258 Phosphate. b3907_mRNA_degr1, no gene assigned.
- b3907_mRNA_2_degr + 1034 H2O -> Orn_dim_inact + 210 AMP C10H12N5O7P + ATP C10H12N5O13P3 + 231 CMP C9H12N3O8P + degradosome_inact + 304 GMP C10H12N5O8P + 1034 H+ + 289 UMP C9H11N2O9P. b3907_mRNA_degr2, no gene assigned.
- Orn_dim + 155 ATP C10H12N5O13P3 + b3908_mRNA_2 + degradosome + 155 H2O + 0.54275 b3908_min_slack + 781.092 b3908_max_slack <-> 155 ADP C10H12N5O10P2 + b3908_mRNA_2_degr + 155 H+ + 155 Phosphate. b3908_mRNA_degr1, no gene assigned.
- b3908_mRNA_2_degr + 620 H2O -> Orn_dim_inact + 164 AMP C10H12N5O7P + ATP C10H12N5O13P3 + 170 CMP C9H12N3O8P + degradosome_inact + 161 GMP C10H12N5O8P + 620 H+ + 125 UMP C9H11N2O9P. b3908_mRNA_degr2, no gene assigned.
- Orn_dim + 246 ATP C10H12N5O13P3 + b3909_mRNA_2 + degradosome + 246 H2O + 0.342732 b3909_min_slack + 350.829 b3909_max_slack <-> 246 ADP C10H12N5O10P2 + b3909_mRNA_2_degr + 246 H+ + 246 Phosphate. b3909_mRNA_degr1, no gene assigned.
- b3909_mRNA_2_degr + 983 H2O -> Orn_dim_inact + 200 AMP C10H12N5O7P + ATP C10H12N5O13P3 + 225 CMP C9H12N3O8P + degradosome_inact + 294 GMP C10H12N5O8P + 983 H+ + 264 UMP C9H11N2O9P. b3909_mRNA_degr2, no gene assigned.
- Orn_dim + 225 ATP C10H12N5O13P3 + b3915_mRNA_2 + degradosome + 225 H2O + 0.373441 b3915_min_slack + 906.861 b3915_max_slack <-> 225 ADP C10H12N5O10P2 + b3915_mRNA_2_degr + 225 H+ + 225 Phosphate. b3915_mRNA_degr1, no gene assigned.
- b3915_mRNA_2_degr + 902 H2O -> Orn_dim_inact + 174 AMP C10H12N5O7P + ATP C10H12N5O13P3 + 204 CMP C9H12N3O8P + degradosome_inact + 267 GMP C10H12N5O8P + 902 H+ + 257 UMP C9H11N2O9P. b3915_mRNA_degr2, no gene assigned.
- Orn_dim + 240 ATP C10H12N5O13P3 + b3916_mRNA_2 + degradosome + 240 H2O + 0.350198 b3916_min_slack + 284.635 b3916_max_slack <-> 240 ADP C10H12N5O10P2 + b3916_mRNA_2_degr + 240 H+ + 240 Phosphate. b3916_mRNA_degr1, no gene assigned.
- b3916_mRNA_2_degr + 962 H2O -> Orn_dim_inact + 216 AMP C10H12N5O7P + ATP C10H12N5O13P3 + 232 CMP C9H12N3O8P + degradosome_inact + 283 GMP C10H12N5O8P + 962 H+ + 231 UMP C9H11N2O9P. b3916_mRNA_degr2, no gene assigned.
- Orn_dim + 247 ATP C10H12N5O13P3 + b3917_mRNA_2 + degradosome + 247 H2O + 0.340657 b3917_min_slack + 383.927 b3917_max_slack <-> 247 ADP C10H12N5O10P2 + b3917_mRNA_2_degr + 247 H+ + 247 Phosphate. b3917_mRNA_degr1, no gene assigned.
- b3917_mRNA_2_degr + 989 H2O -> Orn_dim_inact + 276 AMP C10H12N5O7P + ATP C10H12N5O13P3 + 226 CMP C9H12N3O8P + degradosome_inact + 275 GMP C10H12N5O8P + 989 H+ + 212 UMP C9H11N2O9P. b3917_mRNA_degr2, no gene assigned.
- Orn_dim + 189 ATP C10H12N5O13P3 + b3918_mRNA_2 + degradosome + 189 H2O + 0.445959 b3918_min_slack + 383.927 b3918_max_slack <-> 189 ADP C10H12N5O10P2 + b3918_mRNA_2_degr + 189 H+ + 189 Phosphate. b3918_mRNA_degr1, no gene assigned.
- b3918_mRNA_2_degr + 755 H2O -> Orn_dim_inact + 189 AMP C10H12N5O7P + ATP C10H12N5O13P3 + 170 CMP C9H12N3O8P + degradosome_inact + 198 GMP C10H12N5O8P + 755 H+ + 198 UMP C9H11N2O9P. b3918_mRNA_degr2, no gene assigned.
- Orn_dim + 192 ATP C10H12N5O13P3 + b3919_mRNA_2 + degradosome + 192 H2O + 0.439 b3919_min_slack + 244.919 b3919_max_slack <-> 192 ADP C10H12N5O10P2 + b3919_mRNA_2_degr + 192 H+ + 192 Phosphate. b3919_mRNA_degr1, no gene assigned.
- b3919_mRNA_2_degr + 767 H2O -> Orn_dim_inact + 198 AMP C10H12N5O7P + ATP C10H12N5O13P3 + 192 CMP C9H12N3O8P + degradosome_inact + 212 GMP C10H12N5O8P + 767 H+ + 165 UMP C9H11N2O9P. b3919_mRNA_degr2, no gene assigned.
- Orn_dim + 186 ATP C10H12N5O13P3 + b3924_mRNA_2 + degradosome + 186 H2O + 0.451324 b3924_min_slack + 317.732 b3924_max_slack <-> 186 ADP C10H12N5O10P2 + b3924_mRNA_2_degr + 186 H+ + 186 Phosphate. b3924_mRNA_degr1, no gene assigned.
- b3924_mRNA_2_degr + 746 H2O -> Orn_dim_inact + 192 AMP C10H12N5O7P + ATP C10H12N5O13P3 + 194 CMP C9H12N3O8P + degradosome_inact + 206 GMP C10H12N5O8P + 746 H+ + 154 UMP C9H11N2O9P. b3924_mRNA_degr2, no gene assigned.
- Orn_dim + 252 ATP C10H12N5O13P3 + b3925_mRNA_2 + degradosome + 252 H2O + 0.333588 b3925_min_slack + 357.449 b3925_max_slack <-> 252 ADP C10H12N5O10P2 + b3925_mRNA_2_degr + 252 H+ + 252 Phosphate. b3925_mRNA_degr1, no gene assigned.
- b3925_mRNA_2_degr + 1010 H2O -> Orn_dim_inact + 239 AMP C10H12N5O7P + 267 CMP C9H12N3O8P + degradosome_inact + 307 GMP C10H12N5O8P + 1010 H+ + 198 UMP C9H11N2O9P. b3925_mRNA_degr2, no gene assigned.
- Orn_dim + 377 ATP C10H12N5O13P3 + b3926_mRNA_2 + degradosome + 377 H2O + 0.22357 b3926_min_slack + 469.979 b3926_max_slack <-> 377 ADP C10H12N5O10P2 + b3926_mRNA_2_degr + 377 H+ + 377 Phosphate. b3926_mRNA_degr1, no gene assigned.
- b3926_mRNA_2_degr + 1508 H2O -> Orn_dim_inact + 368 AMP C10H12N5O7P + 380 CMP C9H12N3O8P + degradosome_inact + 436 GMP C10H12N5O8P + 1508 H+ + 325 UMP C9H11N2O9P. b3926_mRNA_degr2, no gene assigned.
- Orn_dim + 211 ATP C10H12N5O13P3 + b3927_mRNA_2 + degradosome + 211 H2O + 0.398572 b3927_min_slack + 503.076 b3927_max_slack <-> 211 ADP C10H12N5O10P2 + b3927_mRNA_2_degr + 211 H+ + 211 Phosphate. b3927_mRNA_degr1, no gene assigned.
- b3927_mRNA_2_degr + 845 H2O -> Orn_dim_inact + 156 AMP C10H12N5O7P + ATP C10H12N5O13P3 + 205 CMP C9H12N3O8P + degradosome_inact + 226 GMP C10H12N5O8P + 845 H+ + 258 UMP C9H11N2O9P. b3927_mRNA_degr2, no gene assigned.
- Orn_dim + 231 ATP C10H12N5O13P3 + b3930_mRNA_2 + degradosome + 231 H2O + 0.363783 b3930_min_slack + 1264.31 b3930_max_slack <-> 231 ADP C10H12N5O10P2 + b3930_mRNA_2_degr + 231 H+ + 231 Phosphate. b3930_mRNA_degr1, no gene assigned.
- b3930_mRNA_2_degr + 926 H2O -> Orn_dim_inact + 189 AMP C10H12N5O7P + ATP C10H12N5O13P3 + 234 CMP C9H12N3O8P + degradosome_inact + 261 GMP C10H12N5O8P + 926 H+ + 242 UMP C9H11N2O9P. b3930_mRNA_degr2, no gene assigned.
- Orn_dim + 53 ATP C10H12N5O13P3 + b3936_mRNA_2 + degradosome + 53 H2O + 1.57753 b3936_min_slack + 383.927 b3936_max_slack <-> 53 ADP C10H12N5O10P2 + b3936_mRNA_2_degr + 53 H+ + 53 Phosphate. b3936_mRNA_degr1, no gene assigned.
- b3936_mRNA_2_degr + 212 H2O -> Orn_dim_inact + 59 AMP C10H12N5O7P + ATP C10H12N5O13P3 + 57 CMP C9H12N3O8P + degradosome_inact + 48 GMP C10H12N5O8P + 212 H+ + 48 UMP C9H11N2O9P. b3936_mRNA_degr2, no gene assigned.
- Orn_dim + 290 ATP C10H12N5O13P3 + b3939_mRNA_2 + degradosome + 290 H2O + 0.290526 b3939_min_slack + 311.113 b3939_max_slack <-> 290 ADP C10H12N5O10P2 + b3939_mRNA_2_degr + 290 H+ + 290 Phosphate. b3939_mRNA_degr1, no gene assigned.
- b3939_mRNA_2_degr + 1160 H2O -> Orn_dim_inact + 263 AMP C10H12N5O7P + ATP C10H12N5O13P3 + 287 CMP C9H12N3O8P + degradosome_inact + 351 GMP C10H12N5O8P + 1160 H+ + 259 UMP C9H11N2O9P. b3939_mRNA_degr2, no gene assigned.
- Orn_dim + 608 ATP C10H12N5O13P3 + b3940_mRNA_2 + degradosome + 608 H2O + 0.138698 b3940_min_slack + 185.344 b3940_max_slack <-> 608 ADP C10H12N5O10P2 + b3940_mRNA_2_degr + 608 H+ + 608 Phosphate. b3940_mRNA_degr1, no gene assigned.
- b3940_mRNA_2_degr + 2432 H2O -> Orn_dim_inact + 483 AMP C10H12N5O7P + 665 CMP C9H12N3O8P + degradosome_inact + 754 GMP C10H12N5O8P + 2432 H+ + 531 UMP C9H11N2O9P. b3940_mRNA_degr2, no gene assigned.
- Orn_dim + 222 ATP C10H12N5O13P3 + b3941_mRNA_2 + degradosome + 222 H2O + 0.378465 b3941_min_slack + 344.21 b3941_max_slack <-> 222 ADP C10H12N5O10P2 + b3941_mRNA_2_degr + 222 H+ + 222 Phosphate. b3941_mRNA_degr1, no gene assigned.
- b3941_mRNA_2_degr + 890 H2O -> Orn_dim_inact + 212 AMP C10H12N5O7P + ATP C10H12N5O13P3 + 212 CMP C9H12N3O8P + degradosome_inact + 250 GMP C10H12N5O8P + 890 H+ + 216 UMP C9H11N2O9P. b3941_mRNA_degr2, no gene assigned.
- GrpE_dim + b3942_m_DnaKJ_complex + H2O -> DnaJ_dim_inact + KatG_DnaK_GrpE_complex + ADP C10H12N5O10P2 + H+ + Phosphate. b3942_fold_KJE_2, no gene assigned.